2015_03_05_model (marichards/methanococcus): Reactions with no subsystem (part 1 of 2)
Organism: an organism or community that the file does not name
228 reactions and 122 genes.

1. aminopeptidase (rxn12636_c0)
   H + H2O + met-L-ala-L ⇌ L-Methionine + L-Alanine  (cytosol)
   Genes: mmp1204 or mmp1444

2. aminopeptidase (rxn12644_c0)
   H2O + ala-L-Thr-L ⇌ L-Alanine + L-Threonine  (cytosol)
   Genes: mmp1204 or mmp1444

3. aminopeptidase (rxn12640_c0)
   H2O + ala-L-glu-L ⇌ L-Alanine + L-Glutamate  (cytosol)
   Genes: mmp1204 or mmp1444

4. aminopeptidase (rxn12641_c0), EC 3.4.13.18
   H2O + L-alanylglycine ⇌ L-Alanine + Glycine  (cytosol)
   Genes: mmp1204 or mmp1444

5. aminopeptidase (rxn12637_c0), EC 3.4.13.18
   H2O + gly-asp-L ⇌ L-Aspartate + Glycine  (cytosol)
   Genes: mmp1204 or mmp1444

6. Gly-Cys aminopeptidase (rxn12844_c0), EC 3.4.11.2
   H2O + Gly-Cys ⇌ Glycine + L-Cysteine  (cytosol)
   Genes: mmp1204 or mmp1444

7. aminopeptidase (rxn12645_c0)
   H2O + gly-asn-L ⇌ Glycine + L-Asparagine  (cytosol)
   Genes: mmp1204 or mmp1444

8. Gly-Leu aminopeptidase (rxn12845_c0), EC 3.4.11.2
   H2O + Gly-Leu ⇌ Glycine + L-Leucine  (cytosol)
   Genes: mmp1204 or mmp1444

9. aminopeptidase (rxn12646_c0), EC 3.4.13.18
   H2O + Gly-Gln ⇌ Glycine + L-Glutamine  (cytosol)
   Genes: mmp1204 or mmp1444

10. Gly-Phe aminopeptidase (rxn12846_c0), EC 3.4.11.2
   H2O + Gly-Phe ⇌ Glycine + L-Phenylalanine  (cytosol)
   Genes: mmp1204 or mmp1444

11. aminopeptidase (rxn12634_c0)
   H2O + gly-glu-L ⇌ Glycine + L-Glutamate  (cytosol)
   Genes: mmp1204 or mmp1444

12. Gly-Try aminopeptidase (rxn12847_c0), EC 3.4.11.2
   H2O + Gly-Tyr ⇌ Glycine + L-Tyrosine  (cytosol)
   Genes: mmp1204 or mmp1444

13. aminopeptidase (rxn12635_c0), EC 3.4.13.18
   H2O + Gly-Met ⇌ L-Methionine + Glycine  (cytosol)
   Genes: mmp1204 or mmp1444

14. acetyl-phosphate ammonia:thioredoxin disulfide (rxn11676_c0), EC 1.21.4.2
   2 H + Reduced thioredoxin + Phosphate + Glycine → Oxidized thioredoxin + H2O + NH3 + Acetylphosphate  (cytosol)
   KEGG R07226

15. Hydrogenobyrinate  <=> Hydrogenobyrinate a,c diamide (rxn11544_c0)
   H2O + 2 ATP + 2 L-Glutamine + Hydrogenobyrinate ⇌ 2 ADP + PPi + 2 L-Glutamate + Hydrogenobyrinate_diamide  (cytosol)
   Genes: mmp1478 or mmp1477 or mmp0028

16. 4-Hydroxy-L-glutamate:2-oxoglutarate aminotransferase (rxn02339_c0), EC 2.6.1.23, 2.6.1.1
   2-Oxoglutarate + 4-Hydroxy-L-glutamate ⇌ L-Glutamate + 4-Hydroxy-2-oxoglutarate  (cytosol)
   Genes: mmp1396 or mmp1216 or mmp1072
   KEGG R03266

17. Tyramine-glutamate ligase (MfnD)
   ATP + L-Glutamate + Tyramine → H + Phosphate + ADP + gamma-Glutamyl-tyramine  (cytosol)

18. 5-(aminomethyl)-3-furanmethanol-pyrophosphate condensation (F1PPc)
   gamma-Glutamyl-tyramine + 5-(aminomethyl)-3-furanmethanol-pyrophosphate → PPi + 4((4-(2-aminoethyl)phenoxy)methyl)-2-furanmethanamine  (cytosol)

19. Methanofuran synthase (MFs)
   3 L-Glutamate + H2 + 4((4-(2-aminoethyl)phenoxy)methyl)-2-furanmethanamine → 2 H2O + 2 NH3 + Methanofuran  (cytosol)

20. Formylmethanofuran:(NAD) oxidoreductase (rxn11938_c0), EC 1.2.99.5
   H2O + Oxidizedferredoxin + Formylmethanofuran ⇌ H + CO2 + Reducedferredoxin + Methanofuran  (cytosol)
   Genes: (mmp1244 and mmp1245 and mmp1246 and mmp1247 and mmp1248 and (mmp1249 or mmp0070)) or (mmp0508 and mmp0509 and mmp0510 and (mmp0511 or mmp0512))

21. Pyruvate Oxidoreductase (rxn05938_c0), EC 1.2.7.1
   H + CO2 + Acetyl-CoA + Reducedferredoxin ⇌ CoA + Oxidizedferredoxin + Pyruvate  (cytosol)
   Genes: mmp1504 and mmp1502 and mmp1505 and mmp1507 and mmp1503 and mmp1506

22. 2-oxoglutarate synthase (rev) (rxn05939_c0), EC 1.2.7.3
   H + CO2 + Reducedferredoxin + Succinyl-CoA ⇌ CoA + 2-Oxoglutarate + Oxidizedferredoxin  (cytosol)
   Genes: mmp1687 and mmp1316 and mmp0003 and mmp1315

23. alpha-ketoglutarate:CoA ligase (rxn10434_c0), EC 4.1.3.-
   Acetyl-CoA + 2-Oxoglutarate ⇌ H + CoA + trans-homoaconitate  (cytosol)
   Genes: mmp0153
   KEGG R08213

24. trans-homoaconitate hydrolase (rxn10608_c0)
   H2O + trans-homoaconitate ⇌ S-homocitrate  (cytosol)

25. (S)-homocitrate dehydratase (rxn10599_c0)
   S-homocitrate ⇌ H2O + cis-Homoaconitate  (cytosol)

26. cis-homoaconitate hydrolase (rxn10472_c0)
   H2O + cis-Homoaconitate ⇌ threo-isohomocitrate  (cytosol)
   Genes: mmp1480 and mmp0381

27. threo-isohomocitrate dehydrogenase (rxn10612_c0)
   NAD + threo-isohomocitrate ⇌ CO2 + NADH + 2-oxohexanedioic_acid  (cytosol)
   Genes: mmp0880

28. alpha-ketoadipate:CoA ligase (rxn10433_c0)
   Acetyl-CoA + H2O + 2-oxohexanedioic_acid ⇌ H + CoA + (R)-(homo)2citrate  (cytosol)
   Genes: mmp0153

29. (S)-alpha-hydroxyglutarate dehydrogenase (rxn10432_c0), EC 1.1.1.399, 1.1.1.95
   H + NADH + 2-Oxoglutarate ⇌ NAD + (S)-2-Hydroxyglutarate  (cytosol)

30. Tetrahydromethanopterin synthase (H4MPTs)
   H2O + 2 NADH + 2 ATP + 2 S-Adenosyl-L-methionine + PRPP + 7,8-dihydropterin-6-ylmethyl-4-(B-D-ribofuranosyl)_aminobenzene_5-phosphate + (S)-2-Hydroxyglutarate ⇌ Phosphate + 2 NAD + 2 ADP + 2 PPi + 2 S-Adenosyl-homocysteine + H4MPT  (cytosol)

31. Carbon monoxide dehydrogenase (CODH_ACS)
   2 H + CO2 + CoA + Reducedferredoxin + 5-Methyl-H4MPT ⇌ Acetyl-CoA + H2O + Oxidizedferredoxin + H4MPT  (cytosol)
   Genes: mmp0979 and mmp0980 and mmp0981 and mmp0982 and mmp0983 and mmp0984 and mmp0985

32. b-ketoacyl synthetase (n-C14:0) (rxn05744_c0), EC 2.3.1.41
   17 H + Acetyl-CoA + 12 NADPH + 6 Malonyl-CoA → 6 CO2 + 7 CoA + 5 H2O + 12 NADP + Myristic_acid  (cytosol)

33. fatty acid synthase (n-C16:0) (rxn09433_c0), EC 2.3.1.85
   3 H + 2 NADPH + Myristic_acid + Malonyl-CoA → CO2 + CoA + H2O + 2 NADP + Palmitate  (cytosol)

34. fatty acid synthase (n-C18:0) (rxn09429_c0), EC 2.3.1.85
   3 H + 2 NADPH + Palmitate + Malonyl-CoA → CO2 + CoA + H2O + 2 NADP + Octadecanoate (n-C18:0)  (cytosol)

35. Lysophospholipase L2 (2-acylglycerophosphotidate, n-C18:0) (rxn08822_c0), EC 3.1.1.5
   H + Octadecanoate (n-C18:0) + Glycerol-3-phosphate → H2O + 2-octadecanoyl-sn-glycerol_3-phosphate  (cytosol)

36. Phospholipase A1 (phosphatidate, n-C18:0) (periplasm) (rxn09128_c0), EC 3.1.1.32
   H + Octadecanoate (n-C18:0) + 2-octadecanoyl-sn-glycerol_3-phosphate → H2O + 1_2-dioctadecanoyl-sn-glycerol_3-phosphate  (cytosol)
   Genes: mmp0276

37. CDP-diacylglycerol synthetase (n-C18:0) (rxn08311_c0), EC 2.7.7.41
   CTP + 1_2-dioctadecanoyl-sn-glycerol_3-phosphate ⇌ PPi + CDP-1_2-dioctadecanoylglycerol  (cytosol)
   Genes: mmp1698

38. Phosphatidylserine syntase (n-C18:0) (rxn09210_c0), EC 2.7.8.8
   L-Serine + CDP-1_2-dioctadecanoylglycerol → H + CMP + phosphatidylserine_dioctadecanoyl  (cytosol)
   Genes: mmp1171

39. Phosphatidylglycerol synthase (n-C18:0) (rxn09113_c0), EC 2.7.8.5
   CDP-1_2-dioctadecanoylglycerol + Glycerol-3-phosphate → CMP + Phosphatidylglycerophosphate_dioctadecanoyl  (cytosol)

40. fatty acid synthase (n-C14:0) (rxn09437_c0), EC 2.3.1.85
   CO2 + CoA + H2O + 2 NADP + Myristic_acid → 3 H + 2 NADPH + ddca + Malonyl-CoA  (cytosol)

41. acyl-[acyl-carrier-protein] synthetase  (n-C12:0) (rxn08020_c0), EC 6.2.1.20
   H + ATP + ACP + ddca → PPi + AMP + Dodecanoyl-ACP  (cytosol)

42. 3-hydroxy-myristoyl-ACP synthesis (rxn10100_c0)
   2 H + NADPH + Malonyl-acyl-carrierprotein- + Dodecanoyl-ACP → CO2 + NADP + ACP + HMA  (cytosol)

43. C180SN (rxn10954_c0)
   7 CO2 + 8 H2O + 16 NADP + 7 ACP + Octadecanoyl-ACP → 23 H + 16 NADPH + 7 Malonyl-acyl-carrierprotein- + Acetoacetyl-ACP  (cytosol)

44. 5-methyl-hexanoyl-ACP:malonyl-[acyl-carrier-protein] C-acyltransferase (decarboxylating) (rxn05388_c0), EC 2.3.1.0
   H + 5-methyl-hexanoyl-ACP + Malonyl-acyl-carrierprotein- → CO2 + ACP + 7-methyl-3-oxo-octanoyl-ACP  (cytosol)
   Genes: mmp1211

45. 7-methyl-3-oxo-octanoyl-ACP:NADP+ oxidoreductase (rxn05389_c0), EC 1.1.1.0
   H + NADPH + 7-methyl-3-oxo-octanoyl-ACP → NADP + 7-methyl-3-hydroxy-octanoyl-ACP  (cytosol)

46. 7-methyl-3-hydroxy-octanoyl-ACP hydro-lyase (rxn05390_c0), EC 4.2.1.0
   7-methyl-3-hydroxy-octanoyl-ACP → H2O + 7-methyl-trans-oct-2-enoyl-ACP  (cytosol)

47. 7-methyl-trans-oct-2-enoyl-ACP:NADP+ oxidoreductase (A-specific) (rxn05391_c0), EC 1.3.1.0
   H + NADPH + 7-methyl-trans-oct-2-enoyl-ACP → NADP + 7-methyl-octanoyl-ACP  (cytosol)

48. 7-methyl-octanoyl-ACP:malonyl-[acyl-carrier-protein] C-acyltransferase (decarboxylating) (rxn05392_c0), EC 2.3.1.0
   H + Malonyl-acyl-carrierprotein- + 7-methyl-octanoyl-ACP → CO2 + ACP + 9-methyl-3-oxo-decanoyl-ACP  (cytosol)
   Genes: mmp1211

49. 9-methyl-3-oxo-decanoyl-ACP:NADP+ oxidoreductase (rxn05393_c0), EC 1.1.1.0
   H + NADPH + 9-methyl-3-oxo-decanoyl-ACP → NADP + 9-methyl-3-hydroxy-decanoyl-ACP  (cytosol)

50. 9-methyl-3-hydroxy-decanoyl-ACP hydro-lyase (rxn05394_c0), EC 4.2.1.0
   9-methyl-3-hydroxy-decanoyl-ACP → H2O + 9-methyl-trans-dec-2-enoyl-ACP  (cytosol)

51. 9-methyl-trans-dec-2-enoyl-ACP:NADP+ oxidoreductase (A-specific) (rxn05395_c0), EC 1.3.1.0
   H + NADPH + 9-methyl-trans-dec-2-enoyl-ACP → NADP + 9-methyl-decanoyl-ACP  (cytosol)

52. 9-methyl-decanoyl-ACP:malonyl-[acyl-carrier-protein] C-acyltransferase (decarboxylating) (rxn05396_c0), EC 2.3.1.0
   H + Malonyl-acyl-carrierprotein- + 9-methyl-decanoyl-ACP → CO2 + ACP + 11-methyl-3-oxo-dodecanoyl-ACP  (cytosol)
   Genes: mmp1211

53. 11-methyl-3-oxo-dodecanoyl-ACP:NADP+ oxidoreductase (rxn05397_c0), EC 1.1.1.0
   H + NADPH + 11-methyl-3-oxo-dodecanoyl-ACP → NADP + 11-methyl-3-hydroxy-dodecanoyl-ACP  (cytosol)

54. 11-methyl-3-hydroxy-dodecanoyl-ACP hydro-lyase (rxn05398_c0), EC 4.2.1.0
   11-methyl-3-hydroxy-dodecanoyl-ACP → H2O + 11-methyl-trans-dodec-2-enoyl-ACP  (cytosol)

55. 11-methyl-trans-dodec-2-enoyl-ACP:NADP+ oxidoreductase (A-specific) (rxn05399_c0), EC 1.3.1.0
   H + NADPH + 11-methyl-trans-dodec-2-enoyl-ACP → NADP + 11-methyl-dodecanoyl-ACP  (cytosol)

56. 11-methyl-dodecanoyl-ACP:malonyl-[acyl-carrier-protein] C-acyltransferase (decarboxylating) (rxn05400_c0), EC 2.3.1.0
   H + Malonyl-acyl-carrierprotein- + 11-methyl-dodecanoyl-ACP → CO2 + ACP + 13-methyl-3-oxo-tetra-decanoyl-ACP  (cytosol)
   Genes: mmp1211

57. 13-methyl-3-oxo-tetra-decanoyl-ACP:NADP+ oxidoreductase (rxn05401_c0), EC 1.1.1.0
   H + NADPH + 13-methyl-3-oxo-tetra-decanoyl-ACP → NADP + 13-methyl-3-hydroxy-tetra-decanoyl-ACP  (cytosol)

58. 13-methyl-3-hydroxy-tetra-decanoyl-ACP hydro-lyase (rxn05402_c0), EC 4.2.1.0
   13-methyl-3-hydroxy-tetra-decanoyl-ACP → H2O + 13-methyl-trans-tetra-dec-2-enoyl-ACP  (cytosol)

59. 13-methyl-trans-tetra-dec-2-enoyl-ACP:NADP+ oxidoreductase (A-specific) (rxn05403_c0), EC 1.3.1.0
   H + NADPH + 13-methyl-trans-tetra-dec-2-enoyl-ACP → NADP + 13-methyl-tetra-decanoyl-ACP  (cytosol)

60. 13-methyl-tetra-decanoyl-ACP:malonyl-[acyl-carrier-protein] C-acyltransferase (decarboxylating) (rxn05404_c0), EC 2.3.1.0
   H + Malonyl-acyl-carrierprotein- + 13-methyl-tetra-decanoyl-ACP → CO2 + ACP + 15-methyl-3-oxo-hexa-decanoyl-ACP  (cytosol)
   Genes: mmp1211

61. 15-methyl-3-oxo-hexa-decanoyl-ACP:NADP+ oxidoreductase (rxn05405_c0), EC 1.1.1.0
   H + NADPH + 15-methyl-3-oxo-hexa-decanoyl-ACP → NADP + 15-methyl-3-hydroxy-hexa-decanoyl-ACP  (cytosol)

62. 15-methyl-3-hydroxy-hexa-decanoyl-ACP hydro-lyase (rxn05406_c0), EC 4.2.1.0
   15-methyl-3-hydroxy-hexa-decanoyl-ACP → H2O + 15-methyl-trans-hexa-dec-2-enoyl-ACP  (cytosol)

63. 15-methyl-trans-hexa-dec-2-enoyl-ACP:NAD+ oxidoreductase (A-specific) (rxn05444_c0), EC 1.3.1.0
   H + NADH + 15-methyl-trans-hexa-dec-2-enoyl-ACP → NAD + 15-methyl-hexa-decanoyl-ACP  (cytosol)

64. 15-methyl-hexa-decanoyl-ACP:[acyl-carrier-protein] transferase (rxn05454_c0), EC 2.3.1.0
   CoA + 15-methyl-hexa-decanoyl-ACP → Iso C170 CoA C38H64N7O17P3S1 + ACP  (cytosol)

65. 2-methylbutanoyl-CoA:[acyl-carrier-protein] transferase (rxn05358_c0), EC 2.3.1.0
   ACP + 2-Methylbutyryl-CoA → CoA + 2-methylbutyryl-ACP  (cytosol)

66. 4-methyl-3-oxo-hexanoyl-ACP:malonyl-[acyl-carrier-protein] C-acyltransferase (decarboxylating) (rxn05359_c0), EC 2.3.1.0
   H + Malonyl-acyl-carrierprotein- + 2-methylbutyryl-ACP → CO2 + ACP + 4-methyl-3-oxo-hexanoyl-ACP  (cytosol)
   Genes: mmp1211

67. 4-methyl-3-oxo-hexanoyl-ACP:NADP+ oxidoreductase (rxn05360_c0), EC 1.1.1.0
   H + NADPH + 4-methyl-3-oxo-hexanoyl-ACP → NADP + 4-methyl-3-hydroxy-hexanoyl-ACP  (cytosol)

68. 4-methyl-3-hydroxy-hexanoyl-ACP hydro-lyase (rxn05361_c0), EC 4.2.1.0
   4-methyl-3-hydroxy-hexanoyl-ACP → H2O + 4-methyl-trans-hex-2-enoyl-ACP  (cytosol)

69. 4-methyl-trans-hex-2-enoyl-ACP:NADP+ oxidoreductase (A-specific) (rxn05362_c0), EC 1.3.1.0
   H + NADPH + 4-methyl-trans-hex-2-enoyl-ACP → NADP + 4-methyl-hexanoyl-ACP  (cytosol)

70. 4-methyl-hexanoyl-ACP:malonyl-[acyl-carrier-protein] C-acyltransferase (decarboxylating) (rxn05363_c0), EC 2.3.1.0
   H + Malonyl-acyl-carrierprotein- + 4-methyl-hexanoyl-ACP → CO2 + ACP + 6-methyl-3-oxo-octanoyl-ACP  (cytosol)
   Genes: mmp1211

71. 6-methyl-3-oxo-octanoyl-ACP:NADP+ oxidoreductase (rxn05364_c0), EC 1.1.1.0
   H + NADPH + 6-methyl-3-oxo-octanoyl-ACP → NADP + 6-methyl-3-hydroxy-octanoyl-ACP  (cytosol)

72. 6-methyl-3-hydroxy-octanoyl-ACP hydro-lyase (rxn05365_c0), EC 4.2.1.0
   6-methyl-3-hydroxy-octanoyl-ACP → H2O + 6-methyl-trans-oct-2-enoyl-ACP  (cytosol)

73. 6-methyl-trans-oct-2-enoyl-ACP:NADP+ oxidoreductase (A-specific) (rxn05366_c0), EC 1.3.1.0
   H + NADPH + 6-methyl-trans-oct-2-enoyl-ACP → NADP + 6-methyl-octanoyl-ACP  (cytosol)

74. 6-methyl-octanoyl-ACP:malonyl-[acyl-carrier-protein] C-acyltransferase (decarboxylating) (rxn05367_c0), EC 2.3.1.0
   H + Malonyl-acyl-carrierprotein- + 6-methyl-octanoyl-ACP → CO2 + ACP + 8-methyl-3-oxo-decanoyl-ACP  (cytosol)
   Genes: mmp1211

75. 8-methyl-3-oxo-decanoyl-ACP:NADP+ oxidoreductase (rxn05368_c0), EC 1.1.1.0
   H + NADPH + 8-methyl-3-oxo-decanoyl-ACP → NADP + 8-methyl-3-hydroxy-decanoyl-ACP  (cytosol)

76. 8-methyl-3-hydroxy-decanoyl-ACP hydro-lyase (rxn05369_c0), EC 4.2.1.0
   8-methyl-3-hydroxy-decanoyl-ACP → H2O + 8-methyl-trans-dec-2-enoyl-ACP  (cytosol)

77. 8-methyl-trans-dec-2-enoyl-ACP:NADP+ oxidoreductase (A-specific) (rxn05370_c0), EC 1.3.1.0
   H + NADPH + 8-methyl-trans-dec-2-enoyl-ACP → NADP + 8-methyl-decanoyl-ACP  (cytosol)

78. 8-methyl-decanoyl-ACP:malonyl-[acyl-carrier-protein] C-acyltransferase (decarboxylating) (rxn05371_c0), EC 2.3.1.0
   H + Malonyl-acyl-carrierprotein- + 8-methyl-decanoyl-ACP → CO2 + ACP + 10-methyl-3-oxo-dodecanoyl-ACP  (cytosol)
   Genes: mmp1211

79. 10-methyl-3-oxo-dodecanoyl-ACP:NADP+ oxidoreductase (rxn05372_c0), EC 1.1.1.0
   H + NADPH + 10-methyl-3-oxo-dodecanoyl-ACP → NADP + 10-methyl-3-hydroxy-dodecanoyl-ACP  (cytosol)

80. 10-methyl-3-hydroxy-dodecanoyl-ACP hydro-lyase (rxn05373_c0), EC 4.2.1.0
   10-methyl-3-hydroxy-dodecanoyl-ACP → H2O + 10-methyl-trans-dodec-2-enoyl-ACP  (cytosol)

81. 10-methyl-trans-dodec-2-enoyl-ACP:NADP+ oxidoreductase (A-specific) (rxn05374_c0), EC 1.3.1.0
   H + NADPH + 10-methyl-trans-dodec-2-enoyl-ACP → NADP + 10-methyl-dodecanoyl-ACP  (cytosol)

82. 10-methyl-dodecanoyl-ACP:malonyl-[acyl-carrier-protein] C-acyltransferase (decarboxylating) (rxn05375_c0), EC 2.3.1.0
   H + Malonyl-acyl-carrierprotein- + 10-methyl-dodecanoyl-ACP → CO2 + ACP + 12-methyl-3-oxo-tetra-decanoyl-ACP  (cytosol)
   Genes: mmp1211

83. 12-methyl-3-oxo-tetra-decanoyl-ACP:NADP+ oxidoreductase (rxn05376_c0), EC 1.1.1.0
   H + NADPH + 12-methyl-3-oxo-tetra-decanoyl-ACP → NADP + 12-methyl-3-hydroxy-tetra-decanoyl-ACP  (cytosol)

84. 12-methyl-3-hydroxy-tetra-decanoyl-ACP hydro-lyase (rxn05377_c0), EC 4.2.1.0
   12-methyl-3-hydroxy-tetra-decanoyl-ACP → H2O + 12-methyl-trans-tetra-dec-2-enoyl-ACP  (cytosol)

85. 12-methyl-trans-tetra-dec-2-enoyl-ACP:NADP+ oxidoreductase (A-specific) (rxn05378_c0), EC 1.3.1.0
   H + NADPH + 12-methyl-trans-tetra-dec-2-enoyl-ACP → NADP + 12-methyl-tetra-decanoyl-ACP  (cytosol)

86. 12-methyl-tetra-decanoyl-ACP:malonyl-[acyl-carrier-protein] C-acyltransferase (decarboxylating) (rxn05379_c0), EC 2.3.1.0
   H + Malonyl-acyl-carrierprotein- + 12-methyl-tetra-decanoyl-ACP → CO2 + ACP + 14-methyl-3-oxo-hexa-decanoyl-ACP  (cytosol)
   Genes: mmp1211

87. 14-methyl-3-oxo-hexa-decanoyl-ACP:NADP+ oxidoreductase (rxn05380_c0), EC 1.1.1.0
   H + NADPH + 14-methyl-3-oxo-hexa-decanoyl-ACP → NADP + 14-methyl-3-hydroxy-hexa-decanoyl-ACP  (cytosol)

88. 14-methyl-3-hydroxy-hexa-decanoyl-ACP hydro-lyase (rxn05381_c0), EC 4.2.1.0
   14-methyl-3-hydroxy-hexa-decanoyl-ACP → H2O + 14-methyl-trans-hexa-dec-2-enoyl-ACP  (cytosol)

89. 14-methyl-trans-hexa-dec-2-enoyl-ACP:NAD+ oxidoreductase (A-specific) (rxn05438_c0), EC 1.3.1.0
   H + NADH + 14-methyl-trans-hexa-dec-2-enoyl-ACP → NAD + 14-methyl-hexa-decanoyl-ACP  (cytosol)

90. 14-methyl-hexa-decanoyl-ACP:[acyl-carrier-protein] transferase (rxn05452_c0), EC 2.3.1.0
   CoA + 14-methyl-hexa-decanoyl-ACP → Anteiso C170 CoA C38H64N7O17P3S1 + ACP  (cytosol)

91. tetradecanoyl-ACP:[acyl-carrier-protein] transferase (rxn05457_c0), EC 2.3.1.1
   Myristoyl-CoA + ACP → CoA + Myristoyl-ACP  (cytosol)

92. 3-methylbutanoyl-CoA:[acyl-carrier-protein] transferase (rxn05383_c0), EC 2.3.1.0
   ACP + Isovaleryl-CoA → CoA + isovaleryl-ACP  (cytosol)

93. 3-methylbutanoyl-ACP:malonyl-[acyl-carrier-protein] C-acyltransferase (decarboxylating) (rxn05384_c0), EC 2.3.1.0
   H + Malonyl-acyl-carrierprotein- + isovaleryl-ACP → CO2 + ACP + 5-methyl-3-oxo-hexanoyl-ACP  (cytosol)
   Genes: mmp1211

94. 5-methyl-3-oxo-hexanoyl-ACP:NADP+ oxidoreductase (rxn05385_c0), EC 1.1.1.0
   H + NADPH + 5-methyl-3-oxo-hexanoyl-ACP → NADP + 5-methyl-3-hydroxy-hexanoyl-ACP  (cytosol)

95. 5-methyl-3-hydroxy-hexanoyl-ACP hydro-lyase (rxn05386_c0), EC 4.2.1.0
   5-methyl-3-hydroxy-hexanoyl-ACP → H2O + 5-methyl-trans-hex-2-enoyl-ACP  (cytosol)

96. 5-methyl-trans-hex-2-enoyl-ACP:NADP+ oxidoreductase (A-specific) (rxn05387_c0), EC 1.3.1.0
   H + NADPH + 5-methyl-trans-hex-2-enoyl-ACP → NADP + 5-methyl-hexanoyl-ACP  (cytosol)

97. anteisoheptadecanoyl-1-acylglycerol-3-phosphate O-acyltransferase (rxn10215_c0), EC 2.3.1.51
   Anteiso C170 CoA C38H64N7O17P3S1 + 1-anteisoheptadecanoyl-sn-glycerol_3-phosphate → CoA + 1_2-dianteisoheptadecanoyl-sn-glycerol_3-phosphate  (cytosol)

98. anteisoheptadecanoyl-phosphatidate cytidylyltransferase (rxn10221_c0), EC 2.7.7.41
   CTP + 1_2-dianteisoheptadecanoyl-sn-glycerol_3-phosphate ⇌ PPi + CDP-1_2-dianteisoheptadecanoylglycerol  (cytosol)
   Genes: mmp1698

99. anteisoheptadecanoyl-CDPdiacylglycerol-serine O-phosphatidyltransferase (rxn10227_c0), EC 2.7.8.8
   L-Serine + CDP-1_2-dianteisoheptadecanoylglycerol → H + CMP + Dianteisoheptadecanoylphosphatidylserine  (cytosol)
   Genes: mmp1171

100. anteisoheptadecanoyl-CDPdiacylglycerol:sn-glycerol-3-phosphate 3-phosphatidyltransferase (rxn10260_c0), EC 2.7.8.5
   CDP-1_2-dianteisoheptadecanoylglycerol + Glycerol-3-phosphate → CMP + Dianteisoheptadecanoylphosphatidylglycerophosphate  (cytosol)

101. anteisoheptadecanoyl-glycerol-3-phosphate O-acyltransferase (rxn10206_c0), EC 2.3.1.15
   Anteiso C170 CoA C38H64N7O17P3S1 + Glycerol-3-phosphate → CoA + 1-anteisoheptadecanoyl-sn-glycerol_3-phosphate  (cytosol)

102. isoheptadecanoyl-1-acylglycerol-3-phosphate O-acyltransferase (rxn10214_c0), EC 2.3.1.51
   Iso C170 CoA C38H64N7O17P3S1 + 1-isoheptadecanoyl-sn-glycerol_3-phosphate → CoA + 1_2-diisoheptadecanoyl-sn-glycerol_3-phosphate  (cytosol)

103. isoheptadecanoyl-phosphatidate cytidylyltransferase (rxn10220_c0), EC 2.7.7.41
   CTP + 1_2-diisoheptadecanoyl-sn-glycerol_3-phosphate ⇌ PPi + CDP-1_2-diisoheptadecanoylglycerol  (cytosol)
   Genes: mmp1698

104. isoheptadecanoyl-CDPdiacylglycerol-serine O-phosphatidyltransferase (rxn10226_c0), EC 2.7.8.8
   L-Serine + CDP-1_2-diisoheptadecanoylglycerol → H + CMP + Diisoheptadecanoylphosphatidylserine  (cytosol)
   Genes: mmp1171

105. isoheptadecanoyl-CDPdiacylglycerol:sn-glycerol-3-phosphate 3-phosphatidyltransferase (rxn10259_c0), EC 2.7.8.5
   CDP-1_2-diisoheptadecanoylglycerol + Glycerol-3-phosphate → CMP + Diisoheptadecanoylphosphatidylglycerophosphate  (cytosol)

106. isoheptadecanoyl-glycerol-3-phosphate O-acyltransferase (rxn10205_c0), EC 2.3.1.15
   Iso C170 CoA C38H64N7O17P3S1 + Glycerol-3-phosphate → CoA + 1-isoheptadecanoyl-sn-glycerol_3-phosphate  (cytosol)

107. alpha-ketopimelate:CoA ligase (rxn10435_c0)
   Acetyl-CoA + H2O + 2-oxoheptanedioic_acid ⇌ H + CoA + (R)-(homo)3citrate  (cytosol)
   Genes: mmp0153

108. HdrABC
   Oxidizedferredoxin + CoM-S-S-CoB + 2 H2 → 2 H + Reducedferredoxin + CoM + HTP  (cytosol)
   Genes: ((mmp0825 and mmp0821 and mmp0822 and mmp0823 and mmp0824) or (mmp1697 and mmp1692 and mmp1693 and mmp1694 and mmp1695 and mmp1696)) and ((mmp1053 and mmp1054) or (mmp1155 and mmp1154))

109. Succinate oxidoreductase (SuccOR)
   Fumarate + CoM + HTP → Succinate + CoM-S-S-CoB  (cytosol)
   Genes: mmp1277 and mmp1067

110. Formate-utilizing heterodisulfide reductase (Hdr_formate)
   2 Formate + Oxidizedferredoxin + CoM-S-S-CoB → 2 CO2 + Reducedferredoxin + CoM + HTP  (cytosol)
   Genes: ((mmp0825 or mmp1697) and ((mmp1053 and mmp1054) or (mmp1155 and mmp1154))) and ((mmp0138 and mmp0139) or (mmp1297 and mmp1298)) and (mmp1696 or mmp0821) Closed in the default model.

111. indolepyruvate ferredoxin oxidoreductase (rxn10561_c0)
   CoA + Oxidizedferredoxin + Indole-3-pyruvate ⇌ H + CO2 + Reducedferredoxin + S-2-(indol-3-yl)acetyl-CoA  (cytosol)
   Genes: (mmp0315 and mmp0316) or (mmp0713 and mmp0714)

112. fumarate reductase (rxn08528_c0), EC 1.3.99.1
   Fumarate + 2-Demethylmenaquinol_8 ⇌ Succinate + 2-Demethylmenaquinone_8  (cytosol)
   Genes: (mmp1277 and mmp1067) or mmp1277

113. Trimethylamine N-oxide reductase (demethylmenaquinol 8) (rxn09315_c0)
   H2O + 2-Demethylmenaquinone_8 + CH33N → H + 2-Demethylmenaquinol_8 + CH33NO  (cytosol)
   Genes: mmp1502

114. protoporphyrinogen oxidase (anaerobic) (rxn09180_c0), EC 1.3.3.4
   3 Succinate + Protoporphyrin → 3 Fumarate + ProtoporphyrinogenIX  (cytosol)